Path2Models BMID000000140926: genome-scale metabolic model of Geobacter metallireducens (strain GS-15 / ATCC 53774 / DSM 7210)
Generated automatically from KEGG and MetaCyc with the SuBliMinaL Toolbox for the Path2Models project (PMID 24180668). The file also holds 1729 placeholder transport steps without genes, one for each metabolite, which are not listed.

The model has 1777 reactions, 3397 metabolites and 1432 genes. Metabolites by compartment: intracellular 1682, extracellular 1682, biomass 33.
The model assigns no subsystems; reactions are grouped by the KEGG pathway of their KEGG reaction, so a group may be only a fragment of its pathway. Arrows are two-way because the pipeline did not curate directions.

Subsystems (reactions, genes):
- Reactions with no subsystem: 728, 525
- Purine metabolism: 78, 91
- Pyrimidine metabolism: 54, 57
- Porphyrin and chlorophyll metabolism: 54, 58
- Arginine and proline metabolism: 48, 56
- Fatty acid biosynthesis: 44, 20
- Glycolysis / Gluconeogenesis: 42, 77
- Pyruvate metabolism: 39, 84
- Amino sugar and nucleotide sugar metabolism: 36, 51
- Carbon fixation pathways in prokaryotes: 32, 114
- Cysteine and methionine metabolism: 32, 45
- Fatty acid degradation: 30, 45
- Alanine, aspartate and glutamate metabolism: 30, 49
- Glycine, serine and threonine metabolism: 29, 49
- Phenylalanine, tyrosine and tryptophan biosynthesis: 29, 43
- Valine, leucine and isoleucine degradation: 27, 46
- Glyoxylate and dicarboxylate metabolism: 27, 51
- Citrate cycle (TCA cycle): 26, 59
- Butanoate metabolism: 26, 65
- One carbon pool by folate: 26, 23
- Nitrogen metabolism: 26, 46
- Aminoacyl-tRNA biosynthesis: 26, 56
- Methane metabolism: 24, 70
- Valine, leucine and isoleucine biosynthesis: 24, 21
- Folate biosynthesis: 22, 18
- Carbon fixation in photosynthetic organisms: 20, 42
- Starch and sucrose metabolism: 20, 28
- Fatty acid elongation: 20, 30
- Pantothenate and CoA biosynthesis: 20, 27
- Pentose phosphate pathway: 19, 40
- Nicotinate and nicotinamide metabolism: 19, 21
- Terpenoid backbone biosynthesis: 18, 29
- Glycerophospholipid metabolism: 18, 29
- Lipopolysaccharide biosynthesis: 18, 23
- Ubiquinone and other terpenoid-quinone biosynthesis: 17, 16
- Biotin metabolism: 17, 17
- Fructose and mannose metabolism: 16, 26
- Propanoate metabolism: 16, 38
- Lysine biosynthesis: 16, 28
- Phenylalanine metabolism: 16, 30
- Lysine degradation: 14, 31
- Peptidoglycan biosynthesis: 14, 22
- Riboflavin metabolism: 13, 16
- Galactose metabolism: 12, 14
- Vitamin B6 metabolism: 12, 12
- Steroid degradation: 12, 4
- Benzoate degradation: 11, 31
- Tyrosine metabolism: 11, 11
- Selenocompound metabolism: 11, 14
- Biosynthesis of unsaturated fatty acids: 10, 13
- Tryptophan metabolism: 10, 28
- Histidine metabolism: 10, 21
- Thiamine metabolism: 10, 15
- Toluene degradation: 9, 23
- Sulfur metabolism: 8, 17
- Pentose and glucuronate interconversions: 7, 8
- Streptomycin biosynthesis: 7, 11
- Glycerolipid metabolism: 7, 10
- Steroid hormone biosynthesis: 7, 4
- alpha-Linolenic acid metabolism: 7, 22
- Glutathione metabolism: 6, 9
- Taurine and hypotaurine metabolism: 6, 13
- D-Glutamine and D-glutamate metabolism: 6, 21
- Lipoic acid metabolism: 6, 3
- Inositol phosphate metabolism: 5, 4
- C5-Branched dibasic acid metabolism: 5, 13
- beta-Alanine metabolism: 5, 6
- Aminobenzoate degradation: 4, 16
- Geraniol degradation: 4, 7
- Tropane, piperidine and pyridine alkaloid biosynthesis: 4, 4
- Polyketide sugar unit biosynthesis: 4, 8
- Xylene degradation: 4, 4
- Styrene degradation: 4, 4
- Synthesis and degradation of ketone bodies: 3, 10
- Cyanoamino acid metabolism: 3, 7
- Glucosinolate biosynthesis: 3, 2
- Butirosin and neomycin biosynthesis: 3, 5
- Chloroalkane and chloroalkene degradation: 3, 4
- Novobiocin biosynthesis: 2, 4
- Isoquinoline alkaloid biosynthesis: 2, 2
- Caprolactam degradation: 2, 9
- Dioxin degradation: 2, 3
- Phosphonate and phosphinate metabolism: 2, 2
- D-Alanine metabolism: 2, 4
- Naphthalene degradation: 2, 1
- Limonene and pinene degradation: 2, 1
- Sesquiterpenoid and triterpenoid biosynthesis: 2, 2
- Sphingolipid metabolism: 2, 1
- Monoterpenoid biosynthesis: 2, 0
- Chlorocyclohexane and chlorobenzene degradation: 2, 1
- Ascorbate and aldarate metabolism: 1, 3
- Benzoxazinoid biosynthesis: 1, 4
- Biosynthesis of vancomycin group antibiotics: 1, 3
- Tetracycline biosynthesis: 1, 4
- Aflatoxin biosynthesis: 1, 4
- Zeatin biosynthesis: 1, 1
- N-Glycan biosynthesis: 1, 1
- Biosynthesis of ansamycins: 1, 3
- Nitrotoluene degradation: 1, 4
- Biosynthesis of type II polyketide products: 1, 2
- Brassinosteroid biosynthesis: 1, 1
- Ethylbenzene degradation: 1, 1
- Primary bile acid biosynthesis: 1, 0

Biomass reaction BIOMASS_REACTION: glycine + L-tyrosine zwitterion + L-aspartate(1-) + L-lysinium(1+) + L-threonine zwitterion + L-isoleucine zwitterion + L-leucine zwitterion + L-valine zwitterion + L-argininium(1+) + L-asparagine zwitterion + glutamate(1-) + L-glutamine zwitterion + L-proline + L-histidine zwitterion + L-alanine zwitterion + L-serine + L-cysteine zwitterion + L-methionine zwitterion + L-phenylalanine + L-tryptophan zwitterion + AMP + GMP(3-) + CMP + UMP(2-) + dAMP + dGMP(2-) + dCMP(2-) + dTMP + glycogen + ATP => ADP + phosphate + biomass